Glycerophospholipid metabolism - Bordetella bronchiseptica 253
KEGG pathway bbh00564
Organism: Bordetella bronchiseptica 253 (Prokaryotes > Bacteria > Betaproteobacteria > Bordetella)
The steps and any description are KEGG's general ones. This genome's genes are matched to them by orthology.
Class: Metabolism > Lipid metabolism

[Phosphatidylethanolamine (PE) biosynthesis, PA => PS => PE (module M00093, complete in this genome)]
(1) Phosphatidate => CDP-diacylglycerol. CTP + Phosphatidate <=> Diphosphate + CDP-diacylglycerol (R01799, EC 2.7.7.41). Catalysed by phosphatidate cytidylyltransferase: cdsA (BN112_0426).
(2) CDP-diacylglycerol => Phosphatidylserine. CDP-diacylglycerol + L-Serine <=> CMP + Phosphatidylserine (R01800, EC 2.7.8.8). Catalysed by CDP-diacylglycerol---serine O-phosphatidyltransferase: pssA (BN112_4531).
(3) Phosphatidylserine => Phosphatidylethanolamine. Phosphatidylserine <=> Phosphatidylethanolamine + CO2 (R02055, EC 4.1.1.65). Catalysed by phosphatidylserine decarboxylase: psd (BN112_0696).

[Further reactions]
1,2-Diacyl-sn-glycerol => Phosphatidate. ATP + 1,2-Diacyl-sn-glycerol <=> ADP + Phosphatidate (R02240, EC 2.7.1.107). Catalysed by diacylglycerol kinase (ATP): dgkA (BN112_2484).
Phosphatidylcholine => Choline phosphate + 1,2-Diacyl-sn-glycerol. Phosphatidylcholine + H2O <=> 1,2-Diacyl-sn-glycerol + Choline phosphate (R01312, EC 3.1.4.3). Catalysed by phospholipase C: BN112_1209.
sn-Glycero-3-phosphocholine => sn-Glycerol 3-phosphate + Choline. sn-Glycero-3-phosphocholine + H2O <=> Choline + sn-Glycerol 3-phosphate (R01030, EC 3.1.4.46). Catalysed by glycerophosphoryl diester phosphodiesterase: ugpQ (BN112_0810).
sn-Glycerol 3-phosphate <=> Glycerone phosphate. sn-Glycerol 3-phosphate + NAD+ <=> Glycerone phosphate + NADH + H+ (R00842, EC 1.1.1.94). Catalysed by glycerol-3-phosphate dehydrogenase (NAD(P)+): gpsA (BN112_3123).
1-Acyl-sn-glycerol 3-phosphate => Phosphatidate. Phosphatidate + CoA <=> 1-Acyl-sn-glycerol 3-phosphate + Acyl-CoA (R02241, EC 2.3.1.51). Catalysed by 1-acyl-sn-glycerol-3-phosphate acyltransferase: BN112_4311, BN112_4021.
sn-Glycerol 3-phosphate <=> Glycerone phosphate. sn-Glycerol 3-phosphate + NADP+ <=> Glycerone phosphate + NADPH + H+ (R00844, EC 1.1.1.94). Catalysed by glycerol-3-phosphate dehydrogenase (NAD(P)+): gpsA.
sn-Glycerol 3-phosphate <=> Glycerone phosphate. sn-Glycerol 3-phosphate + FAD <=> Glycerone phosphate + FADH2 (R00848, EC 1.1.5.3). Catalysed by glycerol-3-phosphate dehydrogenase: BN112_0862.
sn-Glycerol 3-phosphate => 1-Acyl-sn-glycerol 3-phosphate. Acyl phosphate + sn-Glycerol 3-phosphate <=> 1-Acyl-sn-glycerol 3-phosphate + Orthophosphate (R12241, EC 2.3.1.275). Catalysed by acyl phosphate:glycerol-3-phosphate acyltransferase: BN112_0823.
Phosphatidylethanolamine => Ethanolamine phosphate + 1,2-Diacyl-sn-glycerol. Phosphatidylethanolamine + H2O <=> 1,2-Diacyl-sn-glycerol + Ethanolamine phosphate (R02052, EC 3.1.4.3). Catalysed by phospholipase C: BN112_1209.
sn-Glycero-3-phosphoethanolamine => Ethanolamine + sn-Glycerol 3-phosphate. sn-Glycero-3-phosphoethanolamine + H2O <=> Ethanolamine + sn-Glycerol 3-phosphate (R01470, EC 3.1.4.46). Catalysed by glycerophosphoryl diester phosphodiesterase: ugpQ.
CDP-diacylglycerol => Phosphatidylglycerophosphate. CDP-diacylglycerol + sn-Glycerol 3-phosphate <=> CMP + Phosphatidylglycerophosphate (R01801, EC 2.7.8.5). Catalysed by CDP-diacylglycerol---glycerol-3-phosphate 3-phosphatidyltransferase: pgsA (BN112_1145).
Phosphatidylglycerophosphate => Phosphatidylglycerol. Phosphatidylglycerophosphate + H2O <=> Phosphatidylglycerol + Orthophosphate (R02029, EC 3.1.3.27). Catalysed by phosphatidylglycerophosphatase A: BN112_2488.
Phosphatidylglycerol => 1,2-Diacyl-sn-glycerol + 1,2-Diacyl-sn-glycerol. Phosphatidylglycerol + H2O <=> 1,2-Diacyl-sn-glycerol + sn-Glycerol 3-phosphate (R02027, EC 3.1.4.3). Catalysed by phospholipase C: BN112_1209.
Phosphatidylglycerol => Cardiolipin. 2 Phosphatidylglycerol <=> Cardiolipin + Glycerol (R07390, EC 2.7.8.-). Catalysed by cardiolipin synthase A/B: BN112_1809, BN112_1546, BN112_0637, BN112_3294.
Phosphatidylglycerol => Cardiolipin. Phosphatidylglycerol + Phosphatidylethanolamine <=> Cardiolipin + Ethanolamine (R11062, EC 2.7.8.-). Catalysed by cardiolipin synthase C: BN112_2619.

[Modules complete in this genome]
Phosphatidylethanolamine (PE) biosynthesis, PA => PS => PE (M00093)
